E. coli iJR904 (bioasp/meneco-pp): Cofactor and Prosthetic Group Biosynthesis
Organism: an organism or community that the file does not name
130 reactions.
The model file names no subsystems; reactions are grouped by the subsystem or pathway that their identifiers have in BiGG, VMH, KEGG or MetaCyc, so a group may be only a fragment of its pathway.

1. 4-Hydroxy-L-threonine synthase, EC 4.2.3, 4.2.3.1
   H2O + O-Phospho-4-hydroxy-L-threonine -> 4-Hydroxy-L-threonine + Phosphate  (cytosol)

2. Adenosyl cobinamide phosphate guanyltransferase, EC 2.7.7.62
   Adenosyl cobinamide phosphate + GTP C10H12N5O14P3 + H+ -> Adenosine-GDP-cobinamide + Diphosphate  (cytosol)

3. Adenosylcobalamin 5'-phosphate synthase, EC 2.7.8.26
   Adenosine-GDP-cobinamide + N1-(alpha-D-ribosyl)-5,6-dimethylbenzimidazole -> H+ + GMP C10H12N5O8P + Adenosylcobalamin  (cytosol)

4. Acyl-carrier protein synthase, EC 2.7.8.7
   Apoprotein + Coenzyme A -> H+ + ACP + Adenosine 3',5'-bisphosphate  (cytosol)

5. 4-amino-2-methyl-5-phosphomethylpyrimidine synthetase
   5-amino-1-(5-phospho-D-ribosyl)imidazole + H2O + Nicotinamide adenine dinucleotide -> 3 H+ + 4-Amino-2-methyl-5-phosphomethylpyrimidine + 2 Formate + Nicotinamide adenine dinucleotide - reduced  (cytosol)

6. Phosphomethylpyrimidine kinase, EC 2.7.4.7
   4-Amino-2-methyl-5-phosphomethylpyrimidine + ATP C10H12N5O13P3 -> ADP C10H12N5O10P2 + 2-Methyl-4-amino-5-hydroxymethylpyrimidine diphosphate  (cytosol)

7. 2-Methyl-4-amino-5-hydroxymethylpyrimidine diphosphatase
   2-Methyl-4-amino-5-hydroxymethylpyrimidine diphosphate + H2O -> H+ + 4-Amino-2-methyl-5-phosphomethylpyrimidine + Phosphate  (cytosol)

8. L-aspartate oxidase
   asp-L + Ubiquinone-8 -> H+ + Iminoaspartate + Ubiquinol-8  (cytosol)

9. L-aspartate oxidase, EC 1.5.99
   asp-L + Fumarate -> Succinate + H+ + Iminoaspartate  (cytosol)

10. L-aspartate oxidase, EC 1.4.3.16
   asp-L + O2 -> Hydrogen peroxide + H+ + Iminoaspartate  (cytosol)

11. Bis-molybdopterin guanine dinucleotide synthase (single GDP)
   Bis-molybdenum cofactor + GTP C10H12N5O14P3 + H+ -> Bis-molybdopterin mono-guanine dinucleotide + Diphosphate  (cytosol)

12. Bis-molybdopterin guanine dinucleotide synthase
   Bis-molybdopterin mono-guanine dinucleotide + GTP C10H12N5O14P3 + H+ -> Bis-molybdopterin guanine dinucleotide + Diphosphate  (cytosol)

13. Biotin sulfoxide reductase, EC 1.-.-.-
   D-biotin d-sulfoxide + H+ + Nicotinamide adenine dinucleotide phosphate - reduced -> Nicotinamide adenine dinucleotide phosphate + H2O + Biotin  (cytosol)

14. Cobinamide adenyltransferase, EC 2.5.1.17
   ATP C10H12N5O13P3 + Cobinamide + H+ <-> Adenosyl cobinamide + Inorganic triphosphate  (cytosol)

15. Cyclic pyranopterin monophosphate synthase, EC 4.1.99.18
   GTP C10H12N5O14P3 + H2O -> Diphosphate + Cyclic pyranopterin monophosphate  (cytosol)

16. Molybdopterin synthase
   Cyclic pyranopterin monophosphate + Copper + 2 MoaD Protein with thiocarboxylate -> Molybdopterin + 5 H+ + 2 MoaD Protein with carboxylate  (cytosol)

17. Molybdopterin synthase sulfurylase
   ATP C10H12N5O13P3 + H+ + MoaD Protein with carboxylate -> MoaD Protein with bound AMP + Diphosphate  (cytosol)

18. MoaD sulfuration (nadh, assumed)
   IscS with bound sulfur + MoaD Protein with bound AMP + Nicotinamide adenine dinucleotide - reduced -> Nicotinamide adenine dinucleotide + AMP C10H12N5O7P + MoaD Protein with thiocarboxylate + IscS sulfur acceptor protein  (cytosol)

19. ISC Cysteine desulfuration
   cys-L + IscS sulfur acceptor protein -> ala-L + IscS with bound sulfur  (cytosol)

20. Alanine transaminase
   ala-L + Pyridoxal 5'-phosphate -> Pyruvate + Pyridoxamine 5'-phosphate  (cytosol)

21. Hypothetical enyme, EC 3.1.3.74
   H2O + Pyridoxamine 5'-phosphate -> Pyridoxamine + Phosphate  (cytosol)

22. Pyridoxamine kinase, EC 2.7.1.35
   ATP C10H12N5O13P3 + Pyridoxamine -> Pyridoxamine 5'-phosphate + ADP C10H12N5O10P2 + H+  (cytosol)

23. Pyridoxamine 5'-phosphate oxidase, EC 1.4.3.5
   H2O + O2 + Pyridoxamine 5'-phosphate -> Hydrogen peroxide + Pyridoxal 5'-phosphate + Ammonium  (cytosol)

24. D-alanine transaminase
   ala-D + Pyridoxal 5'-phosphate -> Pyruvate + Pyridoxamine 5'-phosphate  (cytosol)

25. 1-deoxy-D-xylulose 5-phosphate synthase, EC 2.2.1.7
   Glyceraldehyde 3-phosphate + H+ + Pyruvate -> CO2 + 1-deoxy-D-xylulose 5-phosphate  (cytosol)

26. 1-deoxy-D-xylulose reductoisomerase, EC 1.1.1.267
   1-deoxy-D-xylulose 5-phosphate + H+ + Nicotinamide adenine dinucleotide phosphate - reduced -> Nicotinamide adenine dinucleotide phosphate + 2-C-methyl-D-erythritol 4-phosphate  (cytosol)

27. 2-C-methyl-D-erythritol 4-phosphate cytidylyltransferase, EC 2.7.7.60
   2-C-methyl-D-erythritol 4-phosphate + CTP C9H12N3O14P3 + H+ -> 4-(cytidine 5'-diphospho)-2-C-methyl-D-erythritol + Diphosphate  (cytosol)

28. 8-amino-7-oxononanoate synthase, EC 2.3.1.47
   ala-L + Pimeloyl-[acyl-carrier protein] -> CO2 + ACP + 8-Amino-7-oxononanoate  (cytosol)

29. Adenosylmethionine-8-amino-7-oxononanoate transaminase, EC 2.6.1.62
   8-Amino-7-oxononanoate + S-Adenosyl-L-methionine <-> 7,8-Diaminononanoate + S-Adenosyl-4-methylthio-2-oxobutanoate  (cytosol)

30. Dethiobiotin synthase, EC 6.3.3.3
   ATP C10H12N5O13P3 + CO2 + 7,8-Diaminononanoate -> ADP C10H12N5O10P2 + 3 H+ + Phosphate + Dethiobiotin  (cytosol)

31. Biotin synthase
   [2Fe-2S] iron-sulfur cluster + S-Adenosyl-L-methionine + Dethiobiotin -> H+ + Biotin + dad-5 + [2Fe-1S] desulfurated iron-sulfur cluster + met-L  (cytosol)

32. 5'-deoxyadenosine nuclosidase
   dad-5 + H2O -> 5'-deoxyribose + Adenine  (cytosol)

33. Molybdopterin adenylyltransferase, EC 2.7.7.75
   ATP C10H12N5O13P3 + H+ + Molybdopterin -> Diphosphate + Adenylated molybdopterin  (cytosol)

34. Tungsten bispterin cofactor synthase
   Adenylated molybdopterin + Tungsten binding cofactor -> Tungsten bispterin cofactor + Copper + AMP C10H12N5O7P  (cytosol)

35. Tungsten bispterin guanine dinucleotide synthase (single GDP)
   Tungsten bispterin cofactor + GTP C10H12N5O14P3 + H+ -> Diphosphate + Tungsten bispterin cofactor mono-guanine dinucleotide  (cytosol)

36. Molybdenum cofactor synthase
   2 H+ + Molybdate + Adenylated molybdopterin -> Copper + H2O + AMP C10H12N5O7P + Molybdenum cofactor  (cytosol)

37. Molybdopterin guanine dinucleotide synthase
   GTP C10H12N5O14P3 + H+ + Molybdenum cofactor -> Molybdopterin guanine dinucleotide + Diphosphate  (cytosol)

38. Tungsten pterin cofactor synthase
   2 H+ + Adenylated molybdopterin + Tungstate -> Copper + Tungsten binding cofactor + H2O + AMP C10H12N5O7P  (cytosol)

39. 2,3-dihydro-2,3-dihydroxybenzoate dehydrogenase, EC 1.3.1.28
   2,3-Dihydro-2,3-dihydroxybenzoate + Nicotinamide adenine dinucleotide <-> H+ + 2,3-Dihydroxybenzoate + Nicotinamide adenine dinucleotide - reduced  (cytosol)

40. 2,3-dihydroxybenzoate adenylate synthase, EC 2.7.7.58
   2,3-Dihydroxybenzoate + ATP C10H12N5O13P3 + H+ -> Diphosphate + (2,3-Dihydroxybenzoyl)adenylate  (cytosol)

41. 2,3-dihydroxybenzoylserine hydrolase
   2,3-dihydroxybenzoylserine + H2O -> 2,3-Dihydroxybenzoate + ser-L  (cytosol)

42. (L-seryl)adenylate synthase
   ATP C10H12N5O13P3 + H+ + ser-L <-> L-seryl-AMP + Diphosphate  (cytosol)

43. Dihydrofolate synthase, EC 6.3.2.12, 6.3.2.17
   ATP C10H12N5O13P3 + Dihydropteroate + glu-L -> ADP C10H12N5O10P2 + H+ + 7,8-Dihydrofolate + Phosphate  (cytosol)

44. Dihydrofolate reductase, EC 1.5.1.3
   7,8-Dihydrofolate + H+ + Nicotinamide adenine dinucleotide phosphate - reduced <-> Nicotinamide adenine dinucleotide phosphate + 5,6,7,8-Tetrahydrofolate  (cytosol)

45. Dihydromonapterin reductase
   Dihydromonapterin + H+ + Nicotinamide adenine dinucleotide phosphate - reduced -> Nicotinamide adenine dinucleotide phosphate + Tetrahydromonapterin  (cytosol)

46. 1,4-dihydroxy-2-naphthoate octaprenyltransferase, EC 2.5.1.74
   1,4-Dihydroxy-2-naphthoate + H+ + All-trans-Octaprenyl diphosphate -> CO2 + 2-Demethylmenaquinol 8 + Diphosphate  (cytosol)

47. S-adenosylmethione:2-demthylmenaquinole methyltransferase (menaquinone 8), EC 2.1.1.163
   2-Demethylmenaquinol 8 + S-Adenosyl-L-methionine -> H+ + Menaquinol 8 + S-Adenosyl-L-homocysteine  (cytosol)

48. 1-Deoxy-D-xylulose kinase, EC 2.7.1
   ATP C10H12N5O13P3 + 1-deoxy-D-xylulose -> ADP C10H12N5O10P2 + H+ + 1-deoxy-D-xylulose 5-phosphate  (cytosol)

49. FAD reductase, EC 1.5.1.36, 1.5.1.37, 1.5.1.45
   Flavin adenine dinucleotide oxidized + H+ + Nicotinamide adenine dinucleotide - reduced -> Flavin adenine dinucleotide reduced + Nicotinamide adenine dinucleotide  (cytosol)

50. FAD reductase, EC 1.5.1.30, 1.5.1.45
   Flavin adenine dinucleotide oxidized + H+ + Nicotinamide adenine dinucleotide phosphate - reduced -> Nicotinamide adenine dinucleotide phosphate + Flavin adenine dinucleotide reduced  (cytosol)

51. Glutamate-1-semialdehyde aminotransferase, EC 5.4.3.8
   L-Glutamate 1-semialdehyde <-> 5-Amino-4-oxopentanoate  (cytosol)

52. Porphobilinogen synthase, EC 4.2.1.24
   2 5-Amino-4-oxopentanoate -> H+ + 2 H2O + Porphobilinogen  (cytosol)

53. Gamma-glutamylcysteine synthetase, EC 6.3.2.2
   ATP C10H12N5O13P3 + cys-L + glu-L -> ADP C10H12N5O10P2 + H+ + Gamma-L-Glutamyl-L-cysteine + Phosphate  (cytosol)

54. Glutathione synthetase, EC 6.3.2.3
   ATP C10H12N5O13P3 + Gamma-L-Glutamyl-L-cysteine + Glycine -> Reduced glutathione + ADP C10H12N5O10P2 + H+ + Phosphate  (cytosol)

55. Formaldehyde glutathione ligase (spontaneous), EC 4.4.1.22
   Formaldehyde + Reduced glutathione <-> Hydroxymethylglutathione  (cytosol)

56. Formaldehyde dehydrogenase, EC 1.1.1, 1.1.1.284
   Hydroxymethylglutathione + Nicotinamide adenine dinucleotide <-> H+ + S-Formylglutathione + Nicotinamide adenine dinucleotide - reduced  (cytosol)

57. Glutathione oxidoreductase, EC 1.8.1.7
   Oxidized glutathione + H+ + Nicotinamide adenine dinucleotide phosphate - reduced <-> 2 Reduced glutathione + Nicotinamide adenine dinucleotide phosphate  (cytosol)

58. Glutamyl-tRNA synthetase, EC 6.1.1, 6.1.1.17, 6.1.1.24
   ATP C10H12N5O13P3 + glu-L + TRNA (Glu) -> Diphosphate + AMP C10H12N5O7P + L-Glutamyl-tRNA(Glu)  (cytosol)

59. GTP cyclohydrolase I, EC 3.5.4.16
   GTP C10H12N5O14P3 + H2O -> 2-Amino-4-hydroxy-6-(erythro-1,2,3-trihydroxypropyl)dihydropteridine triphosphate + H+ + Formate  (cytosol)

60. 6-carboxy-5,6,7,8-tetrahydropterin synthase, EC 4.1.2.50
   2-Amino-4-hydroxy-6-(erythro-1,2,3-trihydroxypropyl)dihydropteridine triphosphate + H2O -> H+ + 6-carboxy-5,6,7,8-tetrahydropterin + Acetaldehyde + Inorganic triphosphate  (cytosol)

61. 7-deaza-7-carboxyguanine synthase, EC 4.3.99.3
   6-carboxy-5,6,7,8-tetrahydropterin + H+ -> 7-deaza-7-carboxyguanine + Ammonium  (cytosol)

62. 7-cyano-7-carbaguanine synthase, EC 6.3.4.20
   ATP C10H12N5O13P3 + 7-deaza-7-carboxyguanine + Ammonium -> ADP C10H12N5O10P2 + H+ + 7-cyano-7-carbaguanine + H2O + Phosphate  (cytosol)

63. 7-cyano-7-deazaguanine reductase, EC 1.7.1.13
   3 H+ + 2 Nicotinamide adenine dinucleotide phosphate - reduced + 7-cyano-7-carbaguanine -> 2 Nicotinamide adenine dinucleotide phosphate + 7-aminomethyl-7-deazaguanine  (cytosol)

64. Dihydroneopterin triphosphate pyrophosphatase, EC 3.6.1.67
   2-Amino-4-hydroxy-6-(erythro-1,2,3-trihydroxypropyl)dihydropteridine triphosphate + H2O -> Dihydroneopterin monophosphate + H+ + Diphosphate  (cytosol)

65. GTP cyclohydrolase II (25drapp), EC 3.5.4.25
   GTP C10H12N5O14P3 + 3 H2O -> 2,5-Diamino-6-(ribosylamino)-4-(3H)-pyrimidinone 5'-phosphate + 2 H+ + Diphosphate + Formate  (cytosol)

66. Diaminohydroxyphosphoribosylaminopryrimidine deaminase (25drapp), EC 3.5.4.26
   2,5-Diamino-6-(ribosylamino)-4-(3H)-pyrimidinone 5'-phosphate + H+ + H2O -> 5-Amino-6-(5'-phosphoribosylamino)uracil + Ammonium  (cytosol)

67. GTP diphosphokinase, EC 2.7.6.5
   ATP C10H12N5O13P3 + GTP C10H12N5O14P3 -> H+ + AMP C10H12N5O7P + Guanosine 3'-diphosphate 5'-triphosphate  (cytosol)

68. Guanosine 3'-diphosphate 5'-triphosphate 3'-diphosphatase, EC 3.1.7.2
   Guanosine 3'-diphosphate 5'-triphosphate + H2O -> Diphosphate + GTP C10H12N5O14P3  (cytosol)

69. Hydroxybenzoate octaprenyltransferase, EC 2.5.1.39
   4-Hydroxybenzoate + All-trans-Octaprenyl diphosphate -> 3-Octaprenyl-4-hydroxybenzoate + Diphosphate  (cytosol)

70. Octaprenyl-hydroxybenzoate decarboxylase, EC 4.1.1.98
   3-Octaprenyl-4-hydroxybenzoate + H+ -> CO2 + 2-Octaprenylphenol  (cytosol)

71. 2-Octaprenylphenol hydroxylase
   2-Octaprenylphenol + 0.5 O2 -> 2-Octaprenyl-6-hydroxyphenol  (cytosol)

72. 2-octaprenyl-6-hydroxyphenol methylase, EC 2.1.1.222
   2-Octaprenyl-6-hydroxyphenol + S-Adenosyl-L-methionine -> H+ + 2-Octaprenyl-6-methoxyphenol + S-Adenosyl-L-homocysteine  (cytosol)

73. 2-Octaprenylphenol hydroxylase (anaerobic)
   2-Octaprenylphenol + 2 ATP C10H12N5O13P3 + 3 H2O + Nicotinamide adenine dinucleotide -> 2 ADP C10H12N5O10P2 + 3 H+ + 2 Phosphate + 2-Octaprenyl-6-hydroxyphenol + Nicotinamide adenine dinucleotide - reduced  (cytosol)

74. ISC [2Fe-2S] Transfer
   4 H+ + iscu-2fe2s -> IscU scaffold protein + [2Fe-2S] iron-sulfur cluster  (cytosol)

75. ISC [4Fe-4S] Transfer
   4 H+ + iscu-4fe4s -> IscU scaffold protein + [4Fe-4S] iron-sulfur cluster  (cytosol)

76. Iron-sulfur cluster damage (peroxide, spontaneous)
   2 [4Fe-4S] iron-sulfur cluster + 2 H+ + Hydrogen peroxide -> 2 Iron (Fe3+) + 2 [3Fe-4S] damaged iron-sulfur cluster + 2 H2O  (cytosol)

77. Iron-sulfur cluster repair
   [3Fe-4S] damaged iron-sulfur cluster + Fe2+ -> [4Fe-4S] iron-sulfur cluster  (cytosol)

78. Isochorismate synthase, EC 5.4.4.2
   Chorismate <-> Isochorismate  (cytosol)

79. 2-succinyl-5-enolpyruvyl-6-hydroxy-3-cyclohexene-1-carboxylate synthase, EC 2.2.1.9
   2-Oxoglutarate + H+ + Isochorismate -> CO2 + 2-succinyl-5-enolpyruvyl-6-hydroxy-3-cyclohexene-1-carboxylate  (cytosol)

80. 2-succinyl-6-hydroxy-2,4-cyclohexadiene 1-carboxylate synthase, EC 4.2.99.20
   2-succinyl-5-enolpyruvyl-6-hydroxy-3-cyclohexene-1-carboxylate -> Pyruvate + 2-Succinyl-6-hydroxy-2,4-cyclohexadiene-1-carboxylate  (cytosol)

81. Lipoyl(octanoyl) transferase
   H+ + Octanoyl-ACP (n-C8:0ACP) -> Octanoate (protein bound) + ACP  (cytosol)

82. Malonyl-CoA methyltransferase
   S-Adenosyl-L-methionine + Malonyl CoA C24H33N7O19P3S -> Malonyl-CoA methyl ester + S-Adenosyl-L-homocysteine  (cytosol)

83. 3-Oxo-glutaryl-[ACP] methyl ester synthase
   H+ + Malonyl-[acyl-carrier protein] + Malonyl-CoA methyl ester -> CO2 + 3-Oxo-glutaryl-[acyl-carrier protein] methyl ester + Coenzyme A  (cytosol)

84. 3-Oxo-glutaryl-[ACP] methyl ester reductase
   H+ + Nicotinamide adenine dinucleotide phosphate - reduced + 3-Oxo-glutaryl-[acyl-carrier protein] methyl ester -> Nicotinamide adenine dinucleotide phosphate + 3-Hydroxyglutaryl-[acyl-carrier protein] methyl ester  (cytosol)

85. 3-Oxo-glutaryl-[ACP] methyl ester dehydratase, EC 4.2.1.59
   3-Hydroxyglutaryl-[acyl-carrier protein] methyl ester -> H2O + Enoylglutaryl-[acyl-carrier protein] methyl ester  (cytosol)

86. 2C-methyl-D-erythritol 2,4 cyclodiphosphate dehydratase
   2-C-methyl-D-erythritol 2,4-cyclodiphosphate + 2 Flavodoxin reduced + H+ -> 2 Flavodoxin semi oxidized + H2O + 1-hydroxy-2-methyl-2-(E)-butenyl 4-diphosphate  (cytosol)

87. 1-hydroxy-2-methyl-2-(E)-butenyl 4-diphosphate reductase (dmpp), EC 1.17.1.2
   H+ + 1-hydroxy-2-methyl-2-(E)-butenyl 4-diphosphate + Nicotinamide adenine dinucleotide - reduced -> Dimethylallyl diphosphate + H2O + Nicotinamide adenine dinucleotide  (cytosol)

88. Dimethylallyltranstransferase, EC 2.5.1.1
   Dimethylallyl diphosphate + Isopentenyl diphosphate -> Diphosphate + Geranyl diphosphate  (cytosol)

89. 3-methyl-2-oxobutanoate hydroxymethyltransferase, EC 2.1.2.11
   3-Methyl-2-oxobutanoate + H2O + 5,10-Methylenetetrahydrofolate -> 5,6,7,8-Tetrahydrofolate + 2-Dehydropantoate  (cytosol)

90. NAD diphosphatase, EC 3.6.1.22, 3.6.1.9
   H2O + Nicotinamide adenine dinucleotide -> NMN C11H14N2O8P + 2 H+ + AMP C10H12N5O7P  (cytosol)

91. Nicotinamide-nucleotide adenylyltransferase, EC 2.7.7.1, 2.7.7.18
   ATP C10H12N5O13P3 + H+ + NMN C11H14N2O8P -> Diphosphate + Nicotinamide adenine dinucleotide  (cytosol)

92. Nicotinamide-nucleotide amidase, EC 3.5.1.42
   H2O + NMN C11H14N2O8P -> Ammonium + Nicotinate D-ribonucleotide  (cytosol)

93. Nicotinate-nucleotide dimethylbenzimidazole phosphoribosyltransferase, EC 2.4.2.21
   5,6-Dimethylbenzimidazole + Nicotinate D-ribonucleotide -> H+ + Nicotinate + N1-(5-Phospho-alpha-D-ribosyl)-5,6-dimethylbenzimidazole  (cytosol)

94. Alpha-ribazole 5-phosphate phosphatase, EC 3.1.3.73
   N1-(5-Phospho-alpha-D-ribosyl)-5,6-dimethylbenzimidazole + H2O -> N1-(alpha-D-ribosyl)-5,6-dimethylbenzimidazole + Phosphate  (cytosol)

95. NMN nucleosidase, EC 3.2.2.14
   H2O + NMN C11H14N2O8P -> H+ + Alpha-D-Ribose 5-phosphate + Nicotinamide  (cytosol)

96. Nicotinamidase, EC 3.5.1.19
   H2O + Nicotinamide -> Nicotinate + Ammonium  (cytosol)

97. NADP phosphatase, EC 3.1.3.-, 3.1.3.1, 3.1.3.2
   H2O + Nicotinamide adenine dinucleotide phosphate -> Phosphate + Nicotinamide adenine dinucleotide  (cytosol)

98. Nicotinate-nucleotide diphosphorylase (carboxylating), EC 2.4.2.19
   2 H+ + 5-Phospho-alpha-D-ribose 1-diphosphate + Quinolinate -> CO2 + Diphosphate + Nicotinate D-ribonucleotide  (cytosol)

99. 2-Octaprenyl-3-methyl-6-methoxy-1,4-benzoquinol hydroxylase (anaerobic)
   2-Octaprenyl-3-methyl-6-methoxy- 1,4-benzoquinol + 2 ATP C10H12N5O13P3 + 3 H2O + Nicotinamide adenine dinucleotide -> 2 ADP C10H12N5O10P2 + 3 H+ + 2-Octaprenyl-3-methyl-5-hydroxy-6-methoxy-1,4-benzoquinol + 2 Phosphate + Nicotinamide adenine dinucleotide - reduced  (cytosol)

100. 3-Oxo-pimeloyl-[ACP] methyl ester dehydratase, EC 4.2.1.59
   3-Hydroxypimeloyl-[acyl-carrier protein] methyl ester -> Enoylpimeloyl-[acyl-carrier protein] methyl ester + H2O  (cytosol)

101. Enoylpimeloyl-[ACP] methyl ester reductase, EC 1.3.1.10
   Enoylpimeloyl-[acyl-carrier protein] methyl ester + H+ + Nicotinamide adenine dinucleotide phosphate - reduced -> Pimeloyl-[acyl-carrier protein] methyl ester + Nicotinamide adenine dinucleotide phosphate  (cytosol)

102. Pimeloyl-[ACP] methyl ester esterase, EC 3.1.1.85
   H2O + Pimeloyl-[acyl-carrier protein] methyl ester -> Pimeloyl-[acyl-carrier protein] + Methanol  (cytosol)

103. Pyridoxine 5-phosphate phosphatase, EC 3.1.3.74
   H2O + Pyridoxine 5'-phosphate -> Pyridoxine + Phosphate  (cytosol)

104. Pantothenate kinase, EC 2.7.1.33
   ATP C10H12N5O13P3 + (R)-Pantothenate -> ADP C10H12N5O10P2 + H+ + D-4'-Phosphopantothenate  (cytosol)

105. Guanosine-3',5'-bis(diphosphate) 3'-diphosphatase, EC 3.1.7.2
   H2O + Guanosine 3',5'-bis(diphosphate) -> Diphosphate + GDP C10H12N5O11P2  (cytosol)

106. Pyridoxal kinase, EC 2.7.1.35
   ATP C10H12N5O13P3 + Pyridoxal -> ADP C10H12N5O10P2 + H+ + Pyridoxal 5'-phosphate  (cytosol)

107. Sirohydrochlorin dehydrogenase (NAD), EC 1.3.1.76
   Dihydrosirohydrochlorin + Nicotinamide adenine dinucleotide -> H+ + Sirohydrochlorin + Nicotinamide adenine dinucleotide - reduced  (cytosol)

108. Sirohydrochlorin ferrochelatase, EC 4.99.1.4
   Fe2+ + Sirohydrochlorin -> 3 H+ + Siroheme C42H36FeN4O16  (cytosol)

109. O-succinylbenzoate-CoA ligase, EC 6.2.1.26
   ATP C10H12N5O13P3 + Coenzyme A + O-Succinylbenzoate -> O-Succinylbenzoyl-CoA + Diphosphate + AMP C10H12N5O7P  (cytosol)

110. 1,4-dihydroxy-2-napthoyl-CoA synthase
   H+ + O-Succinylbenzoyl-CoA -> H2O + 1,4-dihydroxy-2-napthoyl-CoA  (cytosol)

111. Thiamine-phosphate kinase, EC 2.7.4.16
   ATP C10H12N5O13P3 + Thiamin monophosphate -> ADP C10H12N5O10P2 + Thiamine diphosphate  (cytosol)

112. ThDP adenylyl transferase, EC 2.7.7
   ADP C10H12N5O10P2 + H+ + Thiamine diphosphate -> Adenosine thiamine triphosphate + Phosphate  (cytosol)

113. Triphosphoribosyl-dephospho-CoA synthase, EC 2.4.2.52
   ATP C10H12N5O13P3 + Dephospho-CoA -> 2'-(5''-triphosphoribosyl)-3'-dephospho-CoA + Adenine  (cytosol)

114. Tyrosine lyase, EC 4.1.99.19
   S-Adenosyl-L-methionine + Nicotinamide adenine dinucleotide phosphate - reduced + tyr-L -> Nicotinamide adenine dinucleotide phosphate + H+ + P-Cresol + dad-5 + Dehydroglycine + met-L  (cytosol)

115. Undecaprenyl diphosphate synthase, EC 2.5.1, 2.5.1.31, 2.5.1.
   Farnesyl diphosphate + 8 Isopentenyl diphosphate -> Undecaprenyl diphosphate + 8 Diphosphate  (cytosol)

116. Uroporphyrinogen-III synthase, EC 4.2.1.75
   Hydroxymethylbilane -> Uroporphyrinogen III + H2O  (cytosol)

117. Uroporphyrinogen decarboxylase (uroporphyrinogen III), EC 4.1.1.37
   4 H+ + Uroporphyrinogen III -> Coproporphyrinogen III + 4 CO2  (cytosol)

118. Coproporphyrinogen oxidase (O2 required), EC 1.3.3.3
   Coproporphyrinogen III + 2 H+ + O2 -> 2 CO2 + 2 H2O + Protoporphyrinogen IX  (cytosol)

119. Protoporphyrinogen oxidase (anaerobic), EC 1.3.3.4
   3 Fumarate + Protoporphyrinogen IX -> 3 Succinate + Protoporphyrin  (cytosol)

120. Ferrochelatase, EC 4.99.1.1
   Fe2+ + Protoporphyrin -> 2 H+ + Protoheme C34H30FeN4O4  (cytosol)

121. Heme O synthase, EC 2.5.1.-
   Farnesyl diphosphate + H2O + Protoheme C34H30FeN4O4 -> Diphosphate + Heme O C49H56FeN4O5  (cytosol)

122. Oxygen Independent coproporphyrinogen-III oxidase, EC 1.3.98.3, 1.3.99.22
   2 S-Adenosyl-L-methionine + Coproporphyrinogen III -> 2 CO2 + 2 dad-5 + Protoporphyrinogen IX + 2 met-L  (cytosol)

123. FMN reductase, EC 1.5.1.-, 1.5.1.36, 1.5.1.39
   FMN C17H19N4O9P + H+ + Nicotinamide adenine dinucleotide - reduced -> Reduced FMN + Nicotinamide adenine dinucleotide  (cytosol)

124. FMN reductase, EC 1.5.1.-, 1.5.1.38, 1.5.1.39
   FMN C17H19N4O9P + H+ + Nicotinamide adenine dinucleotide phosphate - reduced -> Nicotinamide adenine dinucleotide phosphate + Reduced FMN  (cytosol)

125. Riboflavin kinase, EC 2.7.1.26
   ATP C10H12N5O13P3 + Riboflavin C17H20N4O6 -> ADP C10H12N5O10P2 + H+ + FMN C17H19N4O9P  (cytosol)

126. Riboflavin synthase, EC 2.5.1.78, 2.5.1.9
   4-(1-D-Ribitylamino)-5-aminouracil + 3,4-dihydroxy-2-butanone 4-phosphate -> 6,7-Dimethyl-8-(1-D-ribityl)lumazine + 2 H2O + Phosphate  (cytosol)

127. Riboflavin synthase, EC 2.5.1.9
   2 6,7-Dimethyl-8-(1-D-ribityl)lumazine -> 4-(1-D-Ribitylamino)-5-aminouracil + Riboflavin C17H20N4O6  (cytosol)

128. SUF [2Fe-2S] Synthesis
   ATP C10H12N5O13P3 + Flavin adenine dinucleotide reduced + 2 Fe2+ + H2O + SufBCD scaffold complex + 2 SufSE with bound sulfur -> ADP C10H12N5O10P2 + 7 H+ + 2 SufSE sulfur acceptor complex + Phosphate + Flavin adenine dinucleotide oxidized + sufbcd-2fe2s  (cytosol)

129. SUF [2Fe-2S] Transfer
   4 H+ + sufbcd-2fe2s -> SufBCD scaffold complex + [2Fe-2S] iron-sulfur cluster  (cytosol)

130. SUF Cysteine desulfuration
   cys-L + SufSE sulfur acceptor complex -> ala-L + SufSE with bound sulfur  (cytosol)